Path2Models BMID000000141256: Riboflavin metabolism
Organism: Burkholderia sp. CCGE1001
13 reactions and 24 genes.
The model assigns no subsystems; reactions are grouped by the KEGG pathway of their KEGG reaction, so a group may be only a fragment of its pathway. Arrows are two-way because the pipeline did not curate directions.

1. ATP:FMN adenylyltransferase (MNXR55426_i), EC 2.7.7.2
   H(+) + ATP + flavin mononucleotide <=> diphosphate(3-) + FAD  (intracellular)
   Genes: BC1001_2804 or MetaCyc_GI28_2853_MONOMER

2. GTP 7,8-8,9-dihydrolase (diphosphate-forming) (MNXR2835_i), EC 3.5.4.25
   3 H2O + GTP <=> 2 H(+) + diphosphate(3-) + formate + 2,5-diamino-4-hydroxy-6-(5-phosphonatoribosylamino)pyrimidine(3-)  (intracellular)
   Genes: BC1001_2722 or BC1001_5686 or MetaCyc_GI28_5766_MONOMER

3. 2,5-Diamino-6-hydroxy-4-(5-phosphoribosylamino)-pyrimidine 2-aminohydrolase (MNXR1583_i), EC 3.5.4.26
   H(+) + H2O + 2,5-diamino-4-hydroxy-6-(5-phosphonatoribosylamino)pyrimidine(3-) <=> NH4(+) + 5-amino-6-(5-phospho-D-ribosylamino)uracil  (intracellular)
   Genes: BC1001_2720 or MetaCyc_GI28_2767_MONOMER

4. 5-amino-6-(5-phosphoribitylamino)uracil:NADP+ 1'-oxidoreductase (MNXR745_i), EC 1.1.1.193
   H(+) + 5-amino-6-(5-phospho-D-ribosylamino)uracil + NADPH <=> 5-amino-6-(5-phospho-D-ribitylamino)uracil + NADP(+)  (intracellular)
   Genes: BC1001_2720 or MetaCyc_GI28_2767_MONOMER

5. R07280 (MNXR4352_i), EC 3.1.3.-
   5-amino-6-(D-ribitylamino)uracil + phosphate <=> 5-amino-6-(5-phospho-D-ribitylamino)uracil + H2O  (intracellular)

6. FMNH2:NADP+ oxidoreductase (MNXR55424_i), EC 1.5.1.-, 1.5.1.29, 1.5.1.38, 1.5.1.39
   2 H(+) + flavin mononucleotide + NADPH <=> FMNH2 + NADP(+)  (intracellular)
   Genes: BC1001_3879 or MetaCyc_GI28_3947_MONOMER or MetaCyc_GI28_4836_MONOMER or MetaCyc_GI28_5441_MONOMER

7. R09083 (MNXR18583_i), EC 1.14.99.40
   5,6-dimethylbenzimidazole + H2O + D-erythrose 4-phosphate(2-) <=> FMNH2 + dioxygen  (intracellular)
   Genes: BC1001_5801

8. FMNH2:NAD+ oxidoreductase (MNXR55427_i), EC 1.5.1.-, 1.5.1.29, 1.5.1.39, 1.5.1.41, 1.5.1.42
   2 H(+) + NADH(2-) + flavin mononucleotide <=> FMNH2 + NAD(+)  (intracellular)
   Genes: BC1001_3879 or MetaCyc_GI28_4731_MONOMER or MetaCyc_GI28_5484_MONOMER or MetaCyc_GI28_5925_MONOMER or MetaCyc_GI28_2393_MONOMER or MetaCyc_GI28_3620_MONOMER

9. D-ribulose 5-phosphate formate-lyase (L-3,4-dihydroxybutan-2-one 4-phosphate-forming) (MNXR55201_i), EC 4.1.99.12
   H(+) + 1-deoxy-L-glycero-tetrulose 4-phosphate + formate <=> D-ribulose 5-phosphate(2-)  (intracellular)
   Genes: BC1001_2722 or BC1001_2969 or MetaCyc_GI28_2769_MONOMER or MetaCyc_GI28_3019_MONOMER

10. ATP:riboflavin 5'-phosphotransferase (MNXR55877_i), EC 2.7.1.26
   H(+) + flavin mononucleotide + ADP <=> riboflavin + ATP  (intracellular)
   Genes: BC1001_2804

11. 6,7-Dimethyl-8-(1-D-ribityl)lumazine:6,7-dimethyl-8-(1-D-ribityl)lumazine 2,3-butanediyltransferase (MNXR4584_i), EC 2.5.1.9
   H(+) + riboflavin + 5-amino-6-(D-ribitylamino)uracil <=> H(+) + 2 6,7-dimethyl-8-(1-D-ribityl)lumazine  (intracellular)
   Genes: BC1001_2721 or MetaCyc_GI28_2768_MONOMER

12. 5-amino-6-(D-ribitylamino)uracil butanedionetransferase (MNXR55878_i), EC 2.5.1.78, 2.5.1.9
   H(+) + 6,7-dimethyl-8-(1-D-ribityl)lumazine + 2 H2O + phosphate <=> H(+) + 1-deoxy-L-glycero-tetrulose 4-phosphate + 5-amino-6-(D-ribitylamino)uracil  (intracellular)
   Genes: BC1001_2723 or MetaCyc_GI28_2770_MONOMER

13. CTP:riboflavin 5'-phosphotransferase (MNXR57281_i), EC 2.7.1.161
   H(+) + CDP + flavin mononucleotide <=> riboflavin + CTP(3-)  (intracellular)
   Genes: BC1001_2804

Genes: BC1001_2722, BC1001_2969, MetaCyc_GI28_2769_MONOMER, MetaCyc_GI28_3019_MONOMER, BC1001_2804, MetaCyc_GI28_2853_MONOMER, BC1001_5686, MetaCyc_GI28_5766_MONOMER, BC1001_2720, MetaCyc_GI28_2767_MONOMER, BC1001_2723, MetaCyc_GI28_2770_MONOMER, BC1001_2721, MetaCyc_GI28_2768_MONOMER, BC1001_3879, MetaCyc_GI28_3947_MONOMER, MetaCyc_GI28_4836_MONOMER, MetaCyc_GI28_5441_MONOMER, BC1001_5801, MetaCyc_GI28_4731_MONOMER, MetaCyc_GI28_5484_MONOMER, MetaCyc_GI28_5925_MONOMER, MetaCyc_GI28_2393_MONOMER, MetaCyc_GI28_3620_MONOMER